gapseq_com (YunliEricHsieh/IMIC): L-arginine degradation I (arginase pathway)
Organism: an organism or community that the file does not name
10 reactions and 11 genes.
The model file names no subsystems; reactions are grouped by the subsystem or pathway that their identifiers have in BiGG, VMH, KEGG or MetaCyc, so a group may be only a fragment of its pathway.

reaction | equation | compartment | EC | gene rule | PMID
MNXR103352_c8: L-Glutamate 5-semialdehyde:NAD+ oxidoreductase | L-Glutamate5-semialdehyde-c0 + NAD-c0 + H2O-c0 → 2 H+-c0 + NADH-c0 + L-Glutamate-c0 | c 8 | - | HLX50_21900 | -
MNXR95015_c8: L-erythro-4-Hydroxyglutamate:NAD+ oxidoreductase | 2 H+-c0 + NADH-c0 + 4-Hydroxy-L-glutamate-c0 → L-4-Hydroxyglutamatesemialdehyde-c0 + NAD-c0 + H2O-c0 | c 8 | - | HLX50_11290 | -
MNXR95015_c8_r: L-erythro-4-Hydroxyglutamate:NAD+ oxidoreductase | L-4-Hydroxyglutamatesemialdehyde-c0 + NAD-c0 + H2O-c0 → 2 H+-c0 + NADH-c0 + 4-Hydroxy-L-glutamate-c0 | c 8 | - | HLX50_10790 | -
MNXR145234_c8_r: L-1-Pyrroline-3-hydroxy-5-carboxylate:NAD+ oxidoreductase | H+-c0 + NADH-c0 + 4-Hydroxy-L-glutamate-c0 → NAD-c0 + 3-Hydroxy-L-1-pyrroline-5-carboxylate-c0 + 2 H2O-c0 | c 8 | - | HLX50_05355 or HLX50_09775 or HLX50_10420 or HLX50_18945 or HLX50_19225 | -
MNXR145234_c8: L-1-Pyrroline-3-hydroxy-5-carboxylate:NAD+ oxidoreductase | NAD-c0 + 3-Hydroxy-L-1-pyrroline-5-carboxylate-c0 + 2 H2O-c0 → H+-c0 + NADH-c0 + 4-Hydroxy-L-glutamate-c0 | c 8 | - | HLX50_12035 | -
MNXR105368_c8_r: L-1-Pyrroline-3-hydroxy-5-carboxylate:NADP+ oxidoreductase | H+-c0 + 4-Hydroxy-L-glutamate-c0 + NADPH-c0 → NADP-c0 + 3-Hydroxy-L-1-pyrroline-5-carboxylate-c0 + 2 H2O-c0 | c 8 | - | HLX50_05355 or HLX50_09775 or HLX50_10420 or HLX50_18945 or HLX50_19225 | -
MNXR106651_c8: (S)-1-pyrroline-5-carboxylate:NADP+ oxidoreductase | 1-Pyrroline-5-carboxylate-c0 + NADP-c0 + 2 H2O-c0 → H+-c0 + NADPH-c0 + L-Glutamate-c0 | c 8 | - | HLX50_20660 | -
MNXR105368_c8: L-1-Pyrroline-3-hydroxy-5-carboxylate:NADP+ oxidoreductase | NADP-c0 + 3-Hydroxy-L-1-pyrroline-5-carboxylate-c0 + 2 H2O-c0 → H+-c0 + 4-Hydroxy-L-glutamate-c0 + NADPH-c0 | c 8 | - | HLX50_12035 | -
MNXR95945_c8: L-Arginine amidinohydrolase | L-Arginine-c0 + H2O-c0 → Urea-c0 + Ornithine-c0 | c 8 | - | HLX50_07965 | -
MNXR102301_c8: (S)-1-pyrroline-5-carboxylate:NAD+ oxidoreductase | 1-Pyrroline-5-carboxylate-c0 + NAD-c0 + 2 H2O-c0 → H+-c0 + NADH-c0 + L-Glutamate-c0 | c 8 | - | - | -